One subsystem of blankName (saracardoso/Metabolic_Models), a genome-scale metabolic model of Homo sapiens: 4034 reactions and 586 genes (part 7 of 21).

reaction | equation | compartment | EC | gene rule | PMID
MAR05500 | methionine [cytosol] + serine [extracellular] <=> methionine [extracellular] + serine [cytosol] | several | - | SLC7A5 | 14770309, 14770310
MAR05512 | methionine [cytosol] + tryptophan [extracellular] <=> methionine [extracellular] + tryptophan [cytosol] | several | - | SLC7A5 | 14770309, 14770310
MAR05513 | methionine [cytosol] + phenylalanine [extracellular] <=> methionine [extracellular] + phenylalanine [cytosol] | several | - | SLC7A5 | 14770309, 14770310
MAR05514 | methionine [cytosol] + tyrosine [extracellular] <=> methionine [extracellular] + tyrosine [cytosol] | several | - | SLC7A5 | 14770309, 14770310
MAR05516 | leucine [cytosol] + methionine [extracellular] <=> leucine [extracellular] + methionine [cytosol] | several | - | SLC7A5 and SLC3A2 | 14770309, 14770310
MAR05315 | leucine [extracellular] + Na+ [extracellular] => leucine [cytosol] + Na+ [cytosol] | several | - | SLC7A2 or SLC6A15 or SLC38A1 or SLC38A2 or SLC38A4 or SLC7A1 or SLC7A3 or SLC3A2 or SLC6A19 or SLC6A14 | 12930836, 17322374 Closed in the default model.
MAR05085 | leucine [cytosol] => leucine [extracellular] | several | - | (SLC7A8 and SLC3A2) or SLC7A2 or SLC7A5 or SLC36A1 or SLC7A1 or SLC43A1 or SLC7A7 or SLC7A3 or SLC43A2 | 12930836, 16288981, 911815, 10049700, 10574970, 11389679, 11557028, 11564694, 12824232, 14574404 Closed in the default model.
MAR05505 | leucine [cytosol] + serine [extracellular] <=> leucine [extracellular] + serine [cytosol] | several | - | SLC7A5 | 14770309, 14770310
MAR05526 | leucine [cytosol] + tryptophan [extracellular] <=> leucine [extracellular] + tryptophan [cytosol] | several | - | SLC7A5 | 14770309, 14770310
MAR05543 | leucine [cytosol] + tyrosine [extracellular] <=> leucine [extracellular] + tyrosine [cytosol] | several | - | SLC7A5 | 14770309, 14770310
MAR05557 | leucine [cytosol] + proline [extracellular] <=> leucine [extracellular] + proline [cytosol] | several | - | SLC7A5 | 14770309, 14770310
MAR05559 | leucine [cytosol] + valine [extracellular] <=> leucine [extracellular] + valine [cytosol] | several | - | SLC7A5 | 14770309, 14770310
MAR05560 | leucine [cytosol] + threonine [extracellular] <=> leucine [extracellular] + threonine [cytosol] | several | - | SLC7A5 | 14770309, 14770310
MAR05561 | homoserine [cytosol] + leucine [extracellular] <=> homoserine [extracellular] + leucine [cytosol] | several | - | SLC7A5 | 14770309, 14770310
MAR05510 | homoserine [cytosol] + serine [extracellular] <=> homoserine [extracellular] + serine [cytosol] | several | - | SLC7A5 | 14770309, 14770310
MAR05521 | homoserine [cytosol] + methionine [extracellular] <=> homoserine [extracellular] + methionine [cytosol] | several | - | SLC7A5 | 14770309, 14770310
MAR05548 | homoserine [cytosol] + tyrosine [extracellular] <=> homoserine [extracellular] + tyrosine [cytosol] | several | - | SLC7A5 | 14770309, 14770310
MAR05566 | homoserine [cytosol] + proline [extracellular] <=> homoserine [extracellular] + proline [cytosol] | several | - | SLC7A5 | 14770309, 14770310
MAR05573 | homoserine [cytosol] + valine [extracellular] <=> homoserine [extracellular] + valine [cytosol] | several | - | SLC7A5 | 14770309, 14770310
MAR05575 | homoserine [cytosol] + threonine [extracellular] <=> homoserine [extracellular] + threonine [cytosol] | several | - | SLC7A5 | 14770309, 14770310
MAR05577 | homoserine [cytosol] + isoleucine [extracellular] <=> homoserine [extracellular] + isoleucine [cytosol] | several | - | SLC7A5 | 14770309, 14770310
MAR05800 | homoserine [extracellular] + Na+ [extracellular] + serine [cytosol] => homoserine [cytosol] + Na+ [cytosol] + serine [extracellular] | several | - | SLC7A6 | 14770309, 14770310 Closed in the default model.
MAR05441 | homoserine [cytosol] => homoserine [extracellular] | several | - | SLC43A1 | 12930836, 16288981, 911815, 10049700, 10574970, 11389679, 11557028, 11564694, 12824232, 14574404 Closed in the default model.
MAR05801 | homoserine [extracellular] + methionine [cytosol] + Na+ [extracellular] => homoserine [cytosol] + methionine [extracellular] + Na+ [cytosol] | several | - | SLC7A6 | 14770309, 14770310 Closed in the default model.
MAR05531 | homoserine [cytosol] + tryptophan [extracellular] => homoserine [extracellular] + tryptophan [cytosol] | several | - | SLC7A5 or ABCA1 | 14770309, 14770310 Closed in the default model.
MAR05802 | homoserine [extracellular] + Na+ [extracellular] + tryptophan [cytosol] => homoserine [cytosol] + Na+ [cytosol] + tryptophan [extracellular] | several | - | SLC7A6 | 14770309, 14770310 Closed in the default model.
MAR05540 | homoserine [cytosol] + phenylalanine [extracellular] => homoserine [extracellular] + phenylalanine [cytosol] | several | - | SLC7A5 or ABCA1 | 14770309, 14770310 Closed in the default model.
MAR05803 | homoserine [extracellular] + Na+ [extracellular] + phenylalanine [cytosol] => homoserine [cytosol] + Na+ [cytosol] + phenylalanine [extracellular] | several | - | SLC7A6 | 14770309, 14770310 Closed in the default model.
MAR05645 | homoserine [cytosol] + Na+ [extracellular] + serine [extracellular] => homoserine [extracellular] + Na+ [cytosol] + serine [cytosol] | several | - | SLC7A6 or SLC7A5 | 14770309, 14770310 Closed in the default model.
MAR05804 | homoserine [extracellular] + Na+ [extracellular] + tyrosine [cytosol] => homoserine [cytosol] + Na+ [cytosol] + tyrosine [extracellular] | several | - | SLC7A6 | 14770309, 14770310 Closed in the default model.
MAR05660 | homoserine [cytosol] + methionine [extracellular] + Na+ [extracellular] => homoserine [extracellular] + methionine [cytosol] + Na+ [cytosol] | several | - | SLC7A6 or SLC7A5 | 14770309, 14770310 Closed in the default model.
MAR05806 | homoserine [extracellular] + leucine [cytosol] + Na+ [extracellular] => homoserine [cytosol] + leucine [extracellular] + Na+ [cytosol] | several | - | SLC7A6 | 14770309, 14770310 Closed in the default model.
MAR05675 | homoserine [cytosol] + Na+ [extracellular] + tryptophan [extracellular] => homoserine [extracellular] + Na+ [cytosol] + tryptophan [cytosol] | several | - | SLC7A6 or SLC7A5 | 14770309, 14770310 Closed in the default model.
MAR05807 | homoserine [extracellular] + Na+ [extracellular] + proline [cytosol] => homoserine [cytosol] + Na+ [cytosol] + proline [extracellular] | several | - | SLC7A6 | 14770309, 14770310 Closed in the default model.
MAR05690 | homoserine [cytosol] + Na+ [extracellular] + phenylalanine [extracellular] => homoserine [extracellular] + Na+ [cytosol] + phenylalanine [cytosol] | several | - | SLC7A6 | 14770309, 14770310 Closed in the default model.
MAR05809 | homoserine [extracellular] + Na+ [extracellular] + valine [cytosol] => homoserine [cytosol] + Na+ [cytosol] + valine [extracellular] | several | - | SLC7A6 | 14770309, 14770310 Closed in the default model.
MAR05705 | homoserine [cytosol] + Na+ [extracellular] + tyrosine [extracellular] => homoserine [extracellular] + Na+ [cytosol] + tyrosine [cytosol] | several | - | SLC7A6 | 14770309, 14770310 Closed in the default model.
MAR05810 | homoserine [extracellular] + Na+ [extracellular] + threonine [cytosol] => homoserine [cytosol] + Na+ [cytosol] + threonine [extracellular] | several | - | SLC7A6 | 14770309, 14770310 Closed in the default model.
MAR05735 | homoserine [cytosol] + leucine [extracellular] + Na+ [extracellular] => homoserine [extracellular] + leucine [cytosol] + Na+ [cytosol] | several | - | SLC7A6 | 14770309, 14770310 Closed in the default model.
MAR05811 | homoserine [extracellular] + isoleucine [cytosol] + Na+ [extracellular] => homoserine [cytosol] + isoleucine [extracellular] + Na+ [cytosol] | several | - | SLC7A6 | 14770309, 14770310 Closed in the default model.
MAR05750 | homoserine [cytosol] + Na+ [extracellular] + proline [extracellular] => homoserine [extracellular] + Na+ [cytosol] + proline [cytosol] | several | - | SLC7A6 | 14770309, 14770310 Closed in the default model.
MAR05897 | homoserine [extracellular] + lysine [cytosol] + Na+ [extracellular] => homoserine [cytosol] + lysine [extracellular] + Na+ [cytosol] | several | - | SLC7A6 | 14770309, 14770310 Closed in the default model.
MAR05780 | homoserine [cytosol] + Na+ [extracellular] + valine [extracellular] => homoserine [extracellular] + Na+ [cytosol] + valine [cytosol] | several | - | SLC7A6 | 14770309, 14770310 Closed in the default model.
MAR05899 | homoserine [extracellular] + Na+ [extracellular] + ornithine [cytosol] => homoserine [cytosol] + Na+ [cytosol] + ornithine [extracellular] | several | - | SLC7A6 | 14770309, 14770310 Closed in the default model.
MAR05795 | homoserine [cytosol] + Na+ [extracellular] + threonine [extracellular] => homoserine [extracellular] + Na+ [cytosol] + threonine [cytosol] | several | - | SLC7A6 | 14770309, 14770310 Closed in the default model.
MAR05900 | histidine [cytosol] + homoserine [extracellular] + Na+ [extracellular] => histidine [extracellular] + homoserine [cytosol] + Na+ [cytosol] | several | - | SLC7A6 | 14770309, 14770310 Closed in the default model.
MAR05958 | histidine [extracellular] + serine [cytosol] => histidine [cytosol] + serine [extracellular] | several | - | SLC7A9 and SLC7A6 and SLC3A1 | 14770309, 14770310 Closed in the default model.
MAR05845 | histidine [cytosol] + Na+ [extracellular] + serine [extracellular] => histidine [extracellular] + Na+ [cytosol] + serine [cytosol] | several | - | SLC7A6 | 14770309, 14770310 Closed in the default model.
MAR05959 | histidine [extracellular] + methionine [cytosol] => histidine [cytosol] + methionine [extracellular] | several | - | SLC7A9 and SLC7A6 and SLC3A1 | 14770309, 14770310 Closed in the default model.
MAR05850 | histidine [cytosol] + methionine [extracellular] + Na+ [extracellular] => histidine [extracellular] + methionine [cytosol] + Na+ [cytosol] | several | - | SLC7A6 | 14770309, 14770310 Closed in the default model.
MAR05960 | histidine [extracellular] + tryptophan [cytosol] => histidine [cytosol] + tryptophan [extracellular] | several | - | SLC7A9 and SLC7A6 and SLC3A1 | 14770309, 14770310 Closed in the default model.
MAR05855 | histidine [cytosol] + Na+ [extracellular] + tryptophan [extracellular] => histidine [extracellular] + Na+ [cytosol] + tryptophan [cytosol] | several | - | SLC7A6 | 14770309, 14770310 Closed in the default model.
MAR05961 | histidine [extracellular] + phenylalanine [cytosol] => histidine [cytosol] + phenylalanine [extracellular] | several | - | SLC7A9 and SLC7A6 and SLC3A1 | 14770309, 14770310 Closed in the default model.
MAR05860 | histidine [cytosol] + Na+ [extracellular] + phenylalanine [extracellular] => histidine [extracellular] + Na+ [cytosol] + phenylalanine [cytosol] | several | - | SLC7A6 | 14770309, 14770310 Closed in the default model.
MAR05962 | histidine [extracellular] + tyrosine [cytosol] => histidine [cytosol] + tyrosine [extracellular] | several | - | SLC7A9 and SLC7A6 and SLC3A1 | 14770309, 14770310 Closed in the default model.
MAR05865 | histidine [cytosol] + Na+ [extracellular] + tyrosine [extracellular] => histidine [extracellular] + Na+ [cytosol] + tyrosine [cytosol] | several | - | SLC7A6 | 14770309, 14770310 Closed in the default model.
MAR05964 | histidine [extracellular] + leucine [cytosol] => histidine [cytosol] + leucine [extracellular] | several | - | SLC7A9 and SLC7A6 and SLC3A1 | 14770309, 14770310 Closed in the default model.
MAR05875 | histidine [cytosol] + leucine [extracellular] + Na+ [extracellular] => histidine [extracellular] + leucine [cytosol] + Na+ [cytosol] | several | - | SLC7A6 | 14770309, 14770310 Closed in the default model.
MAR05965 | histidine [extracellular] + proline [cytosol] => histidine [cytosol] + proline [extracellular] | several | - | SLC7A9 and SLC7A6 and SLC3A1 | 14770309, 14770310 Closed in the default model.
MAR05880 | histidine [cytosol] + Na+ [extracellular] + proline [extracellular] => histidine [extracellular] + Na+ [cytosol] + proline [cytosol] | several | - | SLC7A6 | 14770309, 14770310 Closed in the default model.
MAR05967 | histidine [extracellular] + valine [cytosol] => histidine [cytosol] + valine [extracellular] | several | - | SLC7A9 and SLC7A6 and SLC3A1 | 14770309, 14770310 Closed in the default model.
MAR05890 | histidine [cytosol] + Na+ [extracellular] + valine [extracellular] => histidine [extracellular] + Na+ [cytosol] + valine [cytosol] | several | - | SLC7A6 | 14770309, 14770310 Closed in the default model.
MAR05968 | histidine [extracellular] + threonine [cytosol] => histidine [cytosol] + threonine [extracellular] | several | - | SLC7A9 and SLC7A6 and SLC3A1 | 14770309, 14770310 Closed in the default model.
MAR05895 | histidine [cytosol] + Na+ [extracellular] + threonine [extracellular] => histidine [extracellular] + Na+ [cytosol] + threonine [cytosol] | several | - | SLC7A6 | 14770309, 14770310 Closed in the default model.
MAR05969 | histidine [extracellular] + homoserine [cytosol] => histidine [cytosol] + homoserine [extracellular] | several | - | SLC7A9 and SLC7A6 and SLC3A1 | 14770309, 14770310 Closed in the default model.
MAR05905 | histidine [cytosol] + isoleucine [extracellular] + Na+ [extracellular] => histidine [extracellular] + isoleucine [cytosol] + Na+ [cytosol] | several | - | SLC7A6 | 14770309, 14770310 Closed in the default model.
MAR05970 | histidine [extracellular] + isoleucine [cytosol] => histidine [cytosol] + isoleucine [extracellular] | several | - | SLC7A9 and SLC7A6 and SLC3A1 | 14770309, 14770310 Closed in the default model.
MAR06303 | H+ [cytosol] + histidine [cytosol] + lysine [mitochondria] => H+ [mitochondria] + histidine [mitochondria] + lysine [cytosol] | several | - | SLC25A2 | 14598172 Closed in the default model.
MAR06304 | histidine [mitochondria] + lysine [cytosol] + H+ [inner mitochondria] => H+ [mitochondria] + histidine [cytosol] + lysine [mitochondria] | several | - | SLC25A2 | 14598172 Closed in the default model.
MAR06313 | H+ [cytosol] + histidine [cytosol] + ornithine [mitochondria] => H+ [mitochondria] + histidine [mitochondria] + ornithine [cytosol] | several | - | SLC25A15 or SLC25A2 | 14598172 Closed in the default model.
MAR06314 | histidine [mitochondria] + ornithine [cytosol] + H+ [inner mitochondria] => H+ [mitochondria] + histidine [cytosol] + ornithine [mitochondria] | several | - | SLC25A15 or SLC25A2 | 14598172 Closed in the default model.
MAR06316 | citrulline [mitochondria] + histidine [cytosol] + H+ [inner mitochondria] => citrulline [cytosol] + H+ [mitochondria] + histidine [mitochondria] | several | - | SLC25A2 | 14598172 Closed in the default model.
MAR05881 | citrulline [cytosol] + Na+ [extracellular] + proline [extracellular] => citrulline [extracellular] + Na+ [cytosol] + proline [cytosol] | several | - | SLC7A6 | 14770309, 14770310 Closed in the default model.
MAR05983 | citrulline [extracellular] + valine [cytosol] => citrulline [cytosol] + valine [extracellular] | several | - | SLC7A9 and SLC7A6 and SLC3A1 | 14770309, 14770310 Closed in the default model.
MAR05891 | citrulline [cytosol] + Na+ [extracellular] + valine [extracellular] => citrulline [extracellular] + Na+ [cytosol] + valine [cytosol] | several | - | SLC7A6 | 14770309, 14770310 Closed in the default model.
MAR05984 | citrulline [extracellular] + threonine [cytosol] => citrulline [cytosol] + threonine [extracellular] | several | - | SLC7A9 and SLC7A6 and SLC3A1 | 14770309, 14770310 Closed in the default model.
MAR05896 | citrulline [cytosol] + Na+ [extracellular] + threonine [extracellular] => citrulline [extracellular] + Na+ [cytosol] + threonine [cytosol] | several | - | SLC7A6 | 14770309, 14770310 Closed in the default model.
MAR05985 | citrulline [extracellular] + homoserine [cytosol] => citrulline [cytosol] + homoserine [extracellular] | several | - | SLC7A9 and SLC7A6 and SLC3A1 | 14770309, 14770310 Closed in the default model.
MAR05901 | citrulline [cytosol] + homoserine [extracellular] + Na+ [extracellular] => citrulline [extracellular] + homoserine [cytosol] + Na+ [cytosol] | several | - | SLC7A6 | 14770309, 14770310 Closed in the default model.
MAR05986 | citrulline [extracellular] + isoleucine [cytosol] => citrulline [cytosol] + isoleucine [extracellular] | several | - | SLC7A9 and SLC7A6 and SLC3A1 | 14770309, 14770310 Closed in the default model.
MAR05906 | citrulline [cytosol] + isoleucine [extracellular] + Na+ [extracellular] => citrulline [extracellular] + isoleucine [cytosol] + Na+ [cytosol] | several | - | SLC7A6 | 14770309, 14770310 Closed in the default model.
MAR05092 | isoleucine [cytosol] => isoleucine [extracellular] | several | - | (SLC7A8 and SLC3A2) or SLC7A2 or SLC7A5 or SLC36A1 or SLC7A1 or SLC43A1 or SLC7A7 or SLC7A3 or SLC43A2 | 12930836, 16288981, 911815, 10049700, 10574970, 11389679, 11557028, 11564694, 12824232, 14574404 Closed in the default model.
MAR05316 | isoleucine [extracellular] + Na+ [extracellular] => isoleucine [cytosol] + Na+ [cytosol] | several | - | SLC6A15 or SLC6A19 or SLC6A14 | 12930836, 17322374 Closed in the default model.
MAR05511 | isoleucine [cytosol] + serine [extracellular] <=> isoleucine [extracellular] + serine [cytosol] | several | - | SLC7A5 | 14770309, 14770310
MAR05522 | isoleucine [cytosol] + methionine [extracellular] <=> isoleucine [extracellular] + methionine [cytosol] | several | - | SLC7A5 | 14770309, 14770310
MAR05549 | isoleucine [cytosol] + tyrosine [extracellular] <=> isoleucine [extracellular] + tyrosine [cytosol] | several | - | SLC7A5 | 14770309, 14770310
MAR05562 | isoleucine [cytosol] + leucine [extracellular] <=> isoleucine [extracellular] + leucine [cytosol] | several | - | SLC7A5 | 14770309, 14770310
MAR05567 | isoleucine [cytosol] + proline [extracellular] <=> isoleucine [extracellular] + proline [cytosol] | several | - | SLC7A5 | 14770309, 14770310
MAR05574 | isoleucine [cytosol] + valine [extracellular] <=> isoleucine [extracellular] + valine [cytosol] | several | - | SLC7A5 | 14770309, 14770310
MAR05576 | isoleucine [cytosol] + threonine [extracellular] <=> isoleucine [extracellular] + threonine [cytosol] | several | - | SLC7A5 | 14770309, 14770310
MAR05815 | isoleucine [extracellular] + Na+ [extracellular] + serine [cytosol] => isoleucine [cytosol] + Na+ [cytosol] + serine [extracellular] | several | - | SLC7A6 | 14770309, 14770310 Closed in the default model.
MAR05532 | isoleucine [cytosol] + tryptophan [extracellular] => isoleucine [extracellular] + tryptophan [cytosol] | several | - | SLC7A5 or ABCA1 | 14770309, 14770310 Closed in the default model.
MAR05816 | isoleucine [extracellular] + methionine [cytosol] + Na+ [extracellular] => isoleucine [cytosol] + methionine [extracellular] + Na+ [cytosol] | several | - | SLC7A6 | 14770309, 14770310 Closed in the default model.
MAR05541 | isoleucine [cytosol] + phenylalanine [extracellular] => isoleucine [extracellular] + phenylalanine [cytosol] | several | - | SLC7A5 or ABCA1 | 14770309, 14770310 Closed in the default model.
MAR05817 | isoleucine [extracellular] + Na+ [extracellular] + tryptophan [cytosol] => isoleucine [cytosol] + Na+ [cytosol] + tryptophan [extracellular] | several | - | SLC7A6 | 14770309, 14770310 Closed in the default model.
MAR05646 | isoleucine [cytosol] + Na+ [extracellular] + serine [extracellular] => isoleucine [extracellular] + Na+ [cytosol] + serine [cytosol] | several | - | SLC7A6 or SLC7A5 | 14770309, 14770310 Closed in the default model.
MAR05818 | isoleucine [extracellular] + Na+ [extracellular] + phenylalanine [cytosol] => isoleucine [cytosol] + Na+ [cytosol] + phenylalanine [extracellular] | several | - | SLC7A6 | 14770309, 14770310 Closed in the default model.
MAR05661 | isoleucine [cytosol] + methionine [extracellular] + Na+ [extracellular] => isoleucine [extracellular] + methionine [cytosol] + Na+ [cytosol] | several | - | SLC7A6 or SLC7A5 | 14770309, 14770310 Closed in the default model.
MAR05819 | isoleucine [extracellular] + Na+ [extracellular] + tyrosine [cytosol] => isoleucine [cytosol] + Na+ [cytosol] + tyrosine [extracellular] | several | - | SLC7A6 | 14770309, 14770310 Closed in the default model.
MAR05676 | isoleucine [cytosol] + Na+ [extracellular] + tryptophan [extracellular] => isoleucine [extracellular] + Na+ [cytosol] + tryptophan [cytosol] | several | - | SLC7A6 or SLC7A5 | 14770309, 14770310 Closed in the default model.
MAR05821 | isoleucine [extracellular] + leucine [cytosol] + Na+ [extracellular] => isoleucine [cytosol] + leucine [extracellular] + Na+ [cytosol] | several | - | SLC7A6 | 14770309, 14770310 Closed in the default model.
MAR05691 | isoleucine [cytosol] + Na+ [extracellular] + phenylalanine [extracellular] => isoleucine [extracellular] + Na+ [cytosol] + phenylalanine [cytosol] | several | - | SLC7A6 | 14770309, 14770310 Closed in the default model.
MAR05822 | isoleucine [extracellular] + Na+ [extracellular] + proline [cytosol] => isoleucine [cytosol] + Na+ [cytosol] + proline [extracellular] | several | - | SLC7A6 | 14770309, 14770310 Closed in the default model.
MAR05706 | isoleucine [cytosol] + Na+ [extracellular] + tyrosine [extracellular] => isoleucine [extracellular] + Na+ [cytosol] + tyrosine [cytosol] | several | - | SLC7A6 | 14770309, 14770310 Closed in the default model.
MAR05824 | isoleucine [extracellular] + Na+ [extracellular] + valine [cytosol] => isoleucine [cytosol] + Na+ [cytosol] + valine [extracellular] | several | - | SLC7A6 | 14770309, 14770310 Closed in the default model.
MAR05736 | isoleucine [cytosol] + leucine [extracellular] + Na+ [extracellular] => isoleucine [extracellular] + leucine [cytosol] + Na+ [cytosol] | several | - | SLC7A6 | 14770309, 14770310 Closed in the default model.
MAR05825 | isoleucine [extracellular] + Na+ [extracellular] + threonine [cytosol] => isoleucine [cytosol] + Na+ [cytosol] + threonine [extracellular] | several | - | SLC7A6 | 14770309, 14770310 Closed in the default model.
MAR05751 | isoleucine [cytosol] + Na+ [extracellular] + proline [extracellular] => isoleucine [extracellular] + Na+ [cytosol] + proline [cytosol] | several | - | SLC7A6 | 14770309, 14770310 Closed in the default model.
MAR05826 | homoserine [cytosol] + isoleucine [extracellular] + Na+ [extracellular] => homoserine [extracellular] + isoleucine [cytosol] + Na+ [cytosol] | several | - | SLC7A6 | 14770309, 14770310 Closed in the default model.
MAR06379 | homoserine [extracellular] + Na+ [extracellular] => homoserine [cytosol] + Na+ [cytosol] | several | - | SLC7A2 or SLC7A1 or SLC7A3 | 12845534, 10823827, 11452978, 15632147 Closed in the default model.
MAR05921 | homoserine [cytosol] + lysine [extracellular] => homoserine [extracellular] + lysine [cytosol] | several | - | SLC7A9 and SLC7A6 and SLC3A1 | 14770309, 14770310 Closed in the default model.
MAR06383 | H+ [cytosol] + homoserine [extracellular] + Na+ [extracellular] => H+ [extracellular] + homoserine [cytosol] + Na+ [cytosol] | several | - | SLC7A2 or SLC7A1 or SLC7A3 | 12845534 Closed in the default model.
MAR05953 | homoserine [cytosol] + ornithine [extracellular] => homoserine [extracellular] + ornithine [cytosol] | several | - | SLC7A9 and SLC7A6 and SLC3A1 | 14770309, 14770310 Closed in the default model.
MAR05844 | Na+ [extracellular] + ornithine [cytosol] + serine [extracellular] => Na+ [cytosol] + ornithine [extracellular] + serine [cytosol] | several | - | SLC7A6 | 14770309, 14770310 Closed in the default model.
MAR05094 | ornithine [extracellular] => ornithine [cytosol] | several | - | SLC7A2 or SLC38A4 or SLC7A1 or SLC7A3 | 14770310, 11004451, 15465786, 16082501, 17466261, 7718542, 10049700, 10072483, 10391915, 10574970, 11311135, 11389679, 11557028, 11564694, 11742812, 11827462, 12117417, 12824232, 14574404, 7690540, 9751058, 9759917, 12883891, 16288981, 1904693, 4424190, 6432599, 9868191
MAR05849 | methionine [extracellular] + Na+ [extracellular] + ornithine [cytosol] => methionine [cytosol] + Na+ [cytosol] + ornithine [extracellular] | several | - | SLC7A6 | 14770309, 14770310 Closed in the default model.
MAR05519 | methionine [cytosol] + valine [extracellular] <=> methionine [extracellular] + valine [cytosol] | several | - | SLC7A5 | 14770309, 14770310
MAR05520 | methionine [cytosol] + threonine [extracellular] <=> methionine [extracellular] + threonine [cytosol] | several | - | SLC7A5 | 14770309, 14770310
MAR05650 | methionine [extracellular] + Na+ [extracellular] + serine [cytosol] => methionine [cytosol] + Na+ [cytosol] + serine [extracellular] | several | - | SLC7A6 or SLC7A5 | 14770309, 14770310 Closed in the default model.
MAR05635 | methionine [cytosol] + Na+ [extracellular] + serine [extracellular] => methionine [extracellular] + Na+ [cytosol] + serine [cytosol] | several | - | SLC7A6 or SLC7A5 | 14770309, 14770310 Closed in the default model.
MAR05651 | methionine [extracellular] + Na+ [extracellular] + tryptophan [cytosol] => methionine [cytosol] + Na+ [cytosol] + tryptophan [extracellular] | several | - | SLC7A6 or SLC7A5 | 14770309, 14770310 Closed in the default model.
MAR05666 | methionine [cytosol] + Na+ [extracellular] + tryptophan [extracellular] => methionine [extracellular] + Na+ [cytosol] + tryptophan [cytosol] | several | - | SLC7A6 or SLC7A5 | 14770309, 14770310 Closed in the default model.
MAR05652 | methionine [extracellular] + Na+ [extracellular] + phenylalanine [cytosol] => methionine [cytosol] + Na+ [cytosol] + phenylalanine [extracellular] | several | - | SLC7A6 or SLC7A5 | 14770309, 14770310 Closed in the default model.
MAR05681 | methionine [cytosol] + Na+ [extracellular] + phenylalanine [extracellular] => methionine [extracellular] + Na+ [cytosol] + phenylalanine [cytosol] | several | - | SLC7A6 | 14770309, 14770310 Closed in the default model.
MAR05653 | methionine [extracellular] + Na+ [extracellular] + tyrosine [cytosol] => methionine [cytosol] + Na+ [cytosol] + tyrosine [extracellular] | several | - | SLC7A6 or SLC7A5 | 14770309, 14770310 Closed in the default model.
MAR05696 | methionine [cytosol] + Na+ [extracellular] + tyrosine [extracellular] => methionine [extracellular] + Na+ [cytosol] + tyrosine [cytosol] | several | - | SLC7A6 | 14770309, 14770310 Closed in the default model.
MAR05655 | leucine [cytosol] + methionine [extracellular] + Na+ [extracellular] => leucine [extracellular] + methionine [cytosol] + Na+ [cytosol] | several | - | SLC7A6 or SLC7A5 | 14770309, 14770310 Closed in the default model.
MAR05725 | leucine [extracellular] + Na+ [extracellular] + serine [cytosol] => leucine [cytosol] + Na+ [cytosol] + serine [extracellular] | several | - | SLC7A6 | 14770309, 14770310 Closed in the default model.
MAR05535 | leucine [cytosol] + phenylalanine [extracellular] => leucine [extracellular] + phenylalanine [cytosol] | several | - | SLC7A5 or ABCA1 | 14770309, 14770310 Closed in the default model.
MAR05726 | leucine [extracellular] + methionine [cytosol] + Na+ [extracellular] => leucine [cytosol] + methionine [extracellular] + Na+ [cytosol] | several | - | SLC7A6 | 14770309, 14770310 Closed in the default model.
MAR05640 | leucine [cytosol] + Na+ [extracellular] + serine [extracellular] => leucine [extracellular] + Na+ [cytosol] + serine [cytosol] | several | - | SLC7A6 or SLC7A5 | 14770309, 14770310 Closed in the default model.
MAR05727 | leucine [extracellular] + Na+ [extracellular] + tryptophan [cytosol] => leucine [cytosol] + Na+ [cytosol] + tryptophan [extracellular] | several | - | SLC7A6 | 14770309, 14770310 Closed in the default model.
MAR05670 | leucine [cytosol] + Na+ [extracellular] + tryptophan [extracellular] => leucine [extracellular] + Na+ [cytosol] + tryptophan [cytosol] | several | - | SLC7A6 or SLC7A5 | 14770309, 14770310 Closed in the default model.
MAR05728 | leucine [extracellular] + Na+ [extracellular] + phenylalanine [cytosol] => leucine [cytosol] + Na+ [cytosol] + phenylalanine [extracellular] | several | - | SLC7A6 | 14770309, 14770310 Closed in the default model.
MAR05685 | leucine [cytosol] + Na+ [extracellular] + phenylalanine [extracellular] => leucine [extracellular] + Na+ [cytosol] + phenylalanine [cytosol] | several | - | SLC7A6 | 14770309, 14770310 Closed in the default model.
MAR05729 | leucine [extracellular] + Na+ [extracellular] + tyrosine [cytosol] => leucine [cytosol] + Na+ [cytosol] + tyrosine [extracellular] | several | - | SLC7A6 | 14770309, 14770310 Closed in the default model.
MAR05700 | leucine [cytosol] + Na+ [extracellular] + tyrosine [extracellular] => leucine [extracellular] + Na+ [cytosol] + tyrosine [cytosol] | several | - | SLC7A6 | 14770309, 14770310 Closed in the default model.
MAR05731 | leucine [extracellular] + Na+ [extracellular] + proline [cytosol] => leucine [cytosol] + Na+ [cytosol] + proline [extracellular] | several | - | SLC7A6 | 14770309, 14770310 Closed in the default model.
MAR05746 | leucine [cytosol] + Na+ [extracellular] + proline [extracellular] => leucine [extracellular] + Na+ [cytosol] + proline [cytosol] | several | - | SLC7A6 | 14770309, 14770310 Closed in the default model.
MAR05733 | leucine [extracellular] + Na+ [extracellular] + valine [cytosol] => leucine [cytosol] + Na+ [cytosol] + valine [extracellular] | several | - | SLC7A6 | 14770309, 14770310 Closed in the default model.
MAR05776 | leucine [cytosol] + Na+ [extracellular] + valine [extracellular] => leucine [extracellular] + Na+ [cytosol] + valine [cytosol] | several | - | SLC7A6 | 14770309, 14770310 Closed in the default model.
MAR05734 | leucine [extracellular] + Na+ [extracellular] + threonine [cytosol] => leucine [cytosol] + Na+ [cytosol] + threonine [extracellular] | several | - | SLC7A6 | 14770309, 14770310 Closed in the default model.
MAR05791 | leucine [cytosol] + Na+ [extracellular] + threonine [extracellular] => leucine [extracellular] + Na+ [cytosol] + threonine [cytosol] | several | - | SLC7A6 | 14770309, 14770310 Closed in the default model.
MAR05872 | leucine [extracellular] + lysine [cytosol] + Na+ [extracellular] => leucine [cytosol] + lysine [extracellular] + Na+ [cytosol] | several | - | SLC7A6 | 14770309, 14770310 Closed in the default model.
MAR05916 | leucine [cytosol] + lysine [extracellular] => leucine [extracellular] + lysine [cytosol] | several | - | SLC7A9 and SLC7A6 and SLC3A1 | 14770309, 14770310 Closed in the default model.
MAR05874 | leucine [extracellular] + Na+ [extracellular] + ornithine [cytosol] => leucine [cytosol] + Na+ [cytosol] + ornithine [extracellular] | several | - | SLC7A6 | 14770309, 14770310 Closed in the default model.
MAR05948 | leucine [cytosol] + ornithine [extracellular] => leucine [extracellular] + ornithine [cytosol] | several | - | SLC7A9 and SLC7A6 and SLC3A1 | 14770309, 14770310 Closed in the default model.
MAR09595 | chloride [extracellular] + leucine [extracellular] + 2 Na+ [extracellular] => chloride [cytosol] + leucine [cytosol] + 2 Na+ [cytosol] | several | - | SLC6A9 or SLC6A14 | - Closed in the default model.
MAR05109 | leucine [cytosol] + H+ [inner mitochondria] => H+ [mitochondria] + leucine [mitochondria] | several | - | - | - Closed in the default model.
Transport of L-Leucine, Mitochondrial | leucine [cytosol] => leucine [mitochondria] | several | 1.1.1.28 | - | 11004451 Closed in the default model.
Transport of 3, 4-Dihydroxy-L-Phenylalanine by Lat1 in Association with 4F2Hc, Across the Apical Surface of the Membranes | L-dopa [extracellular] + leucine [cytosol] => L-dopa [cytosol] + leucine [extracellular] | several | - | SLC7A5 and SLC3A2 | 19035290, 12634921, 11901210
MAR08081 | L-dopa [cytosol] <=> L-dopa [extracellular] | several | - | SLC16A10 | -
Transport of Leucine by Y+Lat1 Or Y+Lat2 with Symporter of H | arginine [cytosol] + H+ [extracellular] + leucine [extracellular] => arginine [extracellular] + H+ [cytosol] + leucine [cytosol] | several | - | (SLC7A6 and SLC3A2) or (SLC7A7 and SLC3A2) | 11546643, 18195088
Transport of L-Cystine in Exchange of L-Leucine by B0, +At Transporter | cystine [extracellular] + leucine [cytosol] => cystine [cytosol] + leucine [extracellular] | several | - | SLC7A9 and SLC3A1 | 10958334, 19184091, 18195088, 11546643 Closed in the default model.
Leucine Transport by B0At3 | chloride [extracellular] + leucine [extracellular] + Na+ [extracellular] => chloride [cytosol] + leucine [cytosol] + Na+ [cytosol] | several | - | CLTRN and SLC6A18 | - Closed in the default model.
Hydrolysis of Leucylleucine | H2O + Leucylleucine <=> 2 leucine | cytosol | - | LAP3 | 1908238, 1931152
Transport of L-Kynurenine | leucine [cytosol] + kynurenine [extracellular] => kynurenine [cytosol] + leucine [extracellular] | several | 5.1.3.1 | SLC43A1 | - Closed in the default model.
Transport of L-Kynurenine | phenylalanine [cytosol] + kynurenine [extracellular] <=> kynurenine [cytosol] + phenylalanine [extracellular] | several | - | SLC7A8 | -
MAR05319 | Na+ [extracellular] + phenylalanine [extracellular] => Na+ [cytosol] + phenylalanine [cytosol] | several | - | SLC7A2 or SLC38A1 or SLC38A2 or SLC38A4 or SLC7A1 or SLC7A3 or SLC6A19 or SLC6A14 | - Closed in the default model.
MAR05082 | phenylalanine [cytosol] => phenylalanine [extracellular] | several | - | (SLC7A8 and SLC3A2) or SLC7A2 or SLC7A5 or SLC16A10 or SLC36A1 or SLC7A1 or SLC43A1 or SLC7A7 or SLC7A3 or SLC43A2 | 12930836, 16288981, 911815, 10049700, 10574970, 11389679, 11557028, 11564694, 12824232, 14574404 Closed in the default model.
MAR05502 | phenylalanine [cytosol] + serine [extracellular] <=> phenylalanine [extracellular] + serine [cytosol] | several | - | SLC7A5 | 14770309, 14770310
MAR05523 | phenylalanine [cytosol] + tryptophan [extracellular] <=> phenylalanine [extracellular] + tryptophan [cytosol] | several | - | SLC7A5 | 14770309, 14770310
MAR05680 | Na+ [extracellular] + phenylalanine [extracellular] + serine [cytosol] => Na+ [cytosol] + phenylalanine [cytosol] + serine [extracellular] | several | - | SLC7A6 | 14770309, 14770310 Closed in the default model.
MAR05533 | phenylalanine [cytosol] + tyrosine [extracellular] => phenylalanine [extracellular] + tyrosine [cytosol] | several | - | SLC7A5 or ABCA1 | 14770309, 14770310 Closed in the default model.
MAR05682 | Na+ [extracellular] + phenylalanine [extracellular] + tryptophan [cytosol] => Na+ [cytosol] + phenylalanine [cytosol] + tryptophan [extracellular] | several | - | SLC7A6 | 14770309, 14770310 Closed in the default model.
MAR05536 | phenylalanine [cytosol] + proline [extracellular] => phenylalanine [extracellular] + proline [cytosol] | several | - | SLC7A5 or ABCA1 | 14770309, 14770310 Closed in the default model.
MAR05683 | Na+ [extracellular] + phenylalanine [extracellular] + tyrosine [cytosol] => Na+ [cytosol] + phenylalanine [cytosol] + tyrosine [extracellular] | several | - | SLC7A6 | 14770309, 14770310 Closed in the default model.
MAR05538 | phenylalanine [cytosol] + valine [extracellular] => phenylalanine [extracellular] + valine [cytosol] | several | - | SLC7A5 or ABCA1 | 14770309, 14770310 Closed in the default model.
MAR05686 | Na+ [extracellular] + phenylalanine [extracellular] + proline [cytosol] => Na+ [cytosol] + phenylalanine [cytosol] + proline [extracellular] | several | - | SLC7A6 | 14770309, 14770310 Closed in the default model.
MAR05539 | phenylalanine [cytosol] + threonine [extracellular] => phenylalanine [extracellular] + threonine [cytosol] | several | - | SLC7A5 or ABCA1 | 14770309, 14770310 Closed in the default model.
MAR05688 | Na+ [extracellular] + phenylalanine [extracellular] + valine [cytosol] => Na+ [cytosol] + phenylalanine [cytosol] + valine [extracellular] | several | - | SLC7A6 | 14770309, 14770310 Closed in the default model.
MAR05637 | Na+ [extracellular] + phenylalanine [cytosol] + serine [extracellular] => Na+ [cytosol] + phenylalanine [extracellular] + serine [cytosol] | several | - | SLC7A6 or SLC7A5 | 14770309, 14770310 Closed in the default model.
MAR05689 | Na+ [extracellular] + phenylalanine [extracellular] + threonine [cytosol] => Na+ [cytosol] + phenylalanine [cytosol] + threonine [extracellular] | several | - | SLC7A6 | 14770309, 14770310 Closed in the default model.
MAR05667 | Na+ [extracellular] + phenylalanine [cytosol] + tryptophan [extracellular] => Na+ [cytosol] + phenylalanine [extracellular] + tryptophan [cytosol] | several | - | SLC7A6 or SLC7A5 | 14770309, 14770310 Closed in the default model.
MAR05857 | lysine [cytosol] + Na+ [extracellular] + phenylalanine [extracellular] => lysine [extracellular] + Na+ [cytosol] + phenylalanine [cytosol] | several | - | SLC7A6 | 14770309, 14770310 Closed in the default model.
MAR05071 | lysine [extracellular] => lysine [cytosol] | several | - | SLC7A2 or SLC38A4 or SLC7A1 or SLC7A3 | 17466261, 7718542, 10049700, 10072483, 10391915, 10574970, 11004451, 11311135, 11389679, 11557028, 11564694, 11742812, 11827462, 12117417, 12824232, 14574404, 14770310, 7690540, 9751058, 9759917, 12883891, 16288981, 1904693, 4424190, 6432599, 9868191, 15465786, 16082501 Closed in the default model.

Subsystem: Transport reactions